Pentose and glucuronate interconversions in Yarrowia lipolytica CLIB122
Subsystem of blankName (SysBioChalmers/Yarrowia_Multifactor), a genome-scale metabolic model of Yarrowia lipolytica CLIB122. It holds 23 reactions and 14 genes.

1. D-arabinose 1-dehydrogenase (NAD) (320)
   NAD + D-arabinose -> H+_p+1 + NADH + D-arabinono-1,4-lactone  (cytoplasm)
   Genes: YALI0F30811g Closed in the default model.

2. xylose reductase (1093)
   H+_p+1 + D-xylose + NADPH -> xylitol + NADP(+)  (cytoplasm)
   Genes: YALI0D07634g

3. xylitol dehydrogenase (D-xyulose-forming) (1092)
   xylitol + NAD -> H+_p+1 + D-xylulose + NADH  (cytoplasm)
   Genes: YALI0E12463g

4. arabinose reductase (205)
   H+_p+1 + L-arabinose + NADPH -> L-arabinitol + NADP(+)  (cytoplasm)
   Genes: YALI0D07634g

5. D-arabinose 1-dehydrogenase (NADP) (321_EXP_1)
   NADP(+) + D-arabinose -> H+_p+1 + NADPH + D-arabinono-1,4-lactone  (cytoplasm)
   Genes: YALI0A15906g Closed in the default model.

6. UDP-glucose:NAD+ 6-oxidoreductase (reversible) (iYL0478_REV)
   3 H+_p+1 + 2 NADH + UDP-D-glucuronate -> 2 NAD + H2O + UDP-D-glucose  (cytoplasm)
   Genes: YALI0D25476g

7. UDP-glucose:NAD+ 6-oxidoreductase (iYL0478)
   2 NAD + H2O + UDP-D-glucose -> 3 H+_p+1 + 2 NADH + UDP-D-glucuronate  (cytoplasm)
   Genes: YALI0D25476g

8. erythrose reductase (yli0040)
   H+_p+1 + NADH + erythrose -> NAD + erythritol  (cytoplasm)

9. erythrose reductase (reversible) (yli0040_REV)
   NAD + erythritol -> H+_p+1 + NADH + erythrose  (cytoplasm)

10. arabinitol dehydrogenase (yli0042)
   H+_p+1 + D-xylulose + NADH -> NAD + D-arabinitol  (cytoplasm)

11. arabinitol dehydrogenase (reversible) (yli0042_REV)
   NAD + D-arabinitol -> H+_p+1 + D-xylulose + NADH  (cytoplasm)

12. xylulokinase (1094)
   D-xylulose + ATP -> H+_p+1 + ADP + D-xylulose 5-phosphate  (cytoplasm)
   Genes: YALI0F10923g

13. erythrose kinase (reversible) (yli0039_REV)
   ATP + erythrose -> D-erythrose 4-phosphate + ADP  (cytoplasm)

14. erythrose kinase (yli0039)
   D-erythrose 4-phosphate + ADP -> ATP + erythrose  (cytoplasm)

15. D-arabinono-1,4-lactone oxidase (319)
   oxygen + D-arabinono-1,4-lactone -> hydrogen peroxide + dehydro-D-arabinono-1,4-lactone  (cytoplasm)
   Genes: YALI0A21263g

16. D-arabinono-1,4-lactone oxidase (reversible) (319_REV)
   hydrogen peroxide + dehydro-D-arabinono-1,4-lactone -> oxygen + D-arabinono-1,4-lactone  (cytoplasm)
   Genes: YALI0A21263g

17. D-arabinose 1-dehydrogenase (NADP) (321_EXP_2)
   NADP(+) + D-arabinose -> H+_p+1 + NADPH + D-arabinono-1,4-lactone  (cytoplasm)
   Genes: YALI0B07117g Closed in the default model.

18. D-arabinose 1-dehydrogenase (NADP) (321_EXP_3)
   NADP(+) + D-arabinose -> H+_p+1 + NADPH + D-arabinono-1,4-lactone  (cytoplasm)
   Genes: YALI0B21780g Closed in the default model.

19. D-arabinose 1-dehydrogenase (NADP) (321_EXP_4)
   NADP(+) + D-arabinose -> H+_p+1 + NADPH + D-arabinono-1,4-lactone  (cytoplasm)
   Genes: YALI0C09119g Closed in the default model.

20. D-arabinose 1-dehydrogenase (NADP) (321_EXP_5)
   NADP(+) + D-arabinose -> H+_p+1 + NADPH + D-arabinono-1,4-lactone  (cytoplasm)
   Genes: YALI0C13508g Closed in the default model.

21. D-arabinose 1-dehydrogenase (NADP) (321_EXP_6)
   NADP(+) + D-arabinose -> H+_p+1 + NADPH + D-arabinono-1,4-lactone  (cytoplasm)
   Genes: YALI0D04092g Closed in the default model.

22. D-arabinose 1-dehydrogenase (NADP) (321_EXP_7)
   NADP(+) + D-arabinose -> H+_p+1 + NADPH + D-arabinono-1,4-lactone  (cytoplasm)
   Genes: YALI0E18348g Closed in the default model.

23. D-arabinose 1-dehydrogenase (NADP) (321_EXP_8)
   NADP(+) + D-arabinose -> H+_p+1 + NADPH + D-arabinono-1,4-lactone  (cytoplasm)
   Genes: YALI0F06974g Closed in the default model.